NAD biosynthesis from 2-amino-3-carboxymuconate semialdehyde in an organism or community that the file does not name
Subsystem of bin_006 (David-Lee86/min-com-choc), a genome-scale metabolic model of an organism or community that the file does not name. It holds 4 reactions and 2 genes.

1. rxn02989 (RXN-5721)
   2-amino-3-carboxymuconate-6-semialdehyde -> quinolinate + H2O + H+  (cytosol)

2. Nicotinate-nucleotide:pyrophosphate phosphoribosyltransferase (QUINOPRIBOTRANS-RXN)
   5-phospho-α-D-ribose 1-diphosphate + quinolinate + 2 H+ -> β-nicotinate D-ribonucleotide + diphosphate + CO2  (cytosol)
   Genes: bin_006_contig64_340705_341706_-

3. ATP:nicotinamide-nucleotide adenylyltransferase (NICONUCADENYLYLTRAN-RXN)
   β-nicotinate D-ribonucleotide + ATP + H+ -> nicotinate adenine dinucleotide + diphosphate  (cytosol)
   Genes: bin_006_contig33_149308_149829_-

4. Deamido-NAD+:L-glutamine amido-ligase (AMP-forming) (NAD-SYNTH-GLN-RXN)
   ATP + nicotinate adenine dinucleotide + L-glutamine + H2O -> H+ + L-glutamate + AMP + diphosphate + NAD+  (cytosol)

Genes: bin_006_contig64_340705_341706_-, bin_006_contig33_149308_149829_-